One subsystem of Path2Models BMID000000140703, a genome-scale metabolic model of Rhodopseudomonas palustris (strain HaA2): 6 reactions and 7 genes.
The model assigns no subsystems; reactions are grouped by the KEGG pathway of their KEGG reaction, so a group may be only a fragment of its pathway. Arrows are two-way because the pipeline did not curate directions.

reaction | equation | compartment | EC | gene rule | PMID
salicylate,NADH:oxygen oxidoreductase (1-hydroxylating, decarboxylating) | 2 H(+) + NADH(2-) + salicylate + dioxygen ⇌ CO(2) + catechol + H2O + NAD(+) | intracellular | 1.14.13.1 | RPB_2131 or MetaCyc_GHF1_2156_MONOMER | -
salicylate,NADH:oxygen oxidoreductase (1-hydroxylating,decarboxylating) | H(+) + H(+) + NADH(2-) + dioxygen + 3-methylsalicylate ⇌ 3-methylcatechol + CO(2) + H2O + NAD(+) | intracellular | 1.14.13.1 | RPB_2131 | -
salicylate,NADH:oxygen oxidoreductase (1-hydroxylating,decarboxylating) | H(+) + H(+) + NADH(2-) + dioxygen + 4-Hydroxymethylsalicylate ⇌ 4-Hydroxymethylcatechol + CO(2) + H2O + NAD(+) | intracellular | 1.14.13.1 | RPB_2131 | -
salicylate,NADH:oxygen oxidoreductase (1-hydroxylating,decarboxylating) | 2 H(+) + NADH(2-) + dioxygen + 4-methylsalicylate ⇌ CO(2) + H2O + NAD(+) + 4-methylcatechol | intracellular | 1.14.13.1 | RPB_2131 or MetaCyc_GHF1_2156_MONOMER | -
1-hydroxymethylnaphthalene:NAD+ oxidoreductase | H(+) + NADH(2-) + 1-naphthaldehyde ⇌ (1-naphthyl)methanol + NAD(+) | intracellular | 1.1.1.1 | RPB_0946 or RPB_1148 or RPB_1871 or RPB_2474 or RPB_3418 | -
(2-naphthyl)methanol:NAD+ oxidoreductase | H(+) + NADH(2-) + 2-naphthaldehyde ⇌ (2-naphthyl)methanol + NAD(+) | intracellular | 1.1.1.1, 1.1.1.90 | RPB_0946 or RPB_1148 or RPB_1871 or RPB_2474 or RPB_3418 | -

Subsystem: Naphthalene degradation